103817.8 (emmamglass/ProbioticsAndWomensHealth): Glucosinolate biosynthesis
Organism: Janibacter terrae
6 reactions and 1 gene.
The model file names no subsystems; reactions are grouped by the subsystem or pathway that their identifiers have in BiGG, VMH, KEGG or MetaCyc, so a group may be only a fragment of its pathway.
Identifiers like jte:ASJ30_04775 are KEGG genes, often of other species, which seem to stand in for this genome's matching genes.

1. 2-(2'-methylthio)ethylmalate hydroxymutase (rxn13975_c), EC 5.4.4.-
   2-(2'-Methylthio)ethylmalate <-> 3-(2'-Methylthio)ethylmalate  (cytosol)
   Genes: jte:ASJ30_04775

2. 2-(3'-methylthio)heptylmalate hydroxymutase (rxn14156_c), EC 5.4.4.-
   2-(7'-Methylthio)heptylmalate <-> 3-(7'-Methylthio)heptylmalate  (cytosol)
   Genes: jte:ASJ30_04775

3. 2-(3'-methylthio)butylmalate hydroxymutase (rxn14059_c), EC 5.4.4.-
   2-(4'-Methylthio)butylmalate <-> 3-(4'-Methylthio)butylmalate  (cytosol)
   Genes: jte:ASJ30_04775

4. 2-(3'-methylthio)pentylmalate hydroxymutase (rxn14278_c), EC 5.4.4.-
   2-(5'-Methylthio)pentylmalate <-> 3-(5'-Methylthio)pentylmalate  (cytosol)
   Genes: jte:ASJ30_04775

5. 2-(3'-methylthio)hexylmalate hydroxymutase (rxn13995_c), EC 5.4.4.-
   2-(6'-Methylthio)hexylmalate <-> 3-(6'-Methylthio)hexylmalate  (cytosol)
   Genes: jte:ASJ30_04775

6. 2-(3'-methylthio)propylmalate hydroxymutase (rxn14248_c), EC 5.4.4.-
   2-(3'-Methylthio)propylmalate <-> 3-(3'-Methylthio)propylmalate  (cytosol)
   Genes: jte:ASJ30_04775